Exchange and demand reactions in Apilactobacillus kunkeei
Subsystem of Lactobacillus kunkeei strain Fhon2 (Tjmoutinho/Lactobacillus), a genome-scale metabolic model of Apilactobacillus kunkeei. It holds 80 reactions.

Boundary reactions, extracellular, both ways: L-methionine R-oxide; Pb; Glycine; H+; L-alanylglycine; ala-L-Thr-L; ala-L-glu-L; Cd2+; H2O; L-Glutamate; Na+; Cu2+; Cys-Gly; GLCN; NH3; L-Arginine; Ornithine; Glycerol; Gly-Met; Phosphate; L-Methionine; ala-L-asp-L; Gly-Phe; D-Serine; L-Serine; D-Methionine; Butyro-betaine; Gly-Cys; XAN; Gly-Gln; D-Alanine; Mg; L-Lysine; BET; Gly-Tyr; fe3; Mn2+; ARSENOBETAINE; L-Methionine S-oxide; Hg2+; Ala-Leu; gly-asp-L; D-Ribose; HYXN; crotonobetaine; gly-pro-L; Gly-Leu; O2; gly-glu-L; Ala-Gln; Uracil; met-L-ala-L; gly-asn-L; K+; Ala-His; CO2; Spermidine; 4-Hydroxybenzoate; Folate; NADP; Cl-; dGTP; Riboflavin; Ca2+; Heme; CoA; Putrescine; Sulfate; Cobinamide; Zn2+; GMP; ocdca; Dextrin; Co2+; Menaquinone 7; L-Isoleucine; L-Valine; Thiamin; L-Tryptophan.
Boundary reactions, cytosol, both ways: Biomass.